AGORA2 Desulfovibrio desulfuricans subsp desulfuricans str ATCC 27774: Phenylalanine metabolism
Organism: Desulfovibrio desulfuricans subsp desulfuricans str ATCC 27774
13 reactions and 17 genes.

reaction | equation | compartment | EC | gene rule | PMID
3-deoxy-D-arabino-heptulosonate 7-phosphate synthetase | D-Erythrose 4-phosphate + H2O + Phosphoenolpyruvate → 2-Dehydro-3-deoxy-D-arabino-heptonate 7-phosphate + phosphate | cytosol | 4.1.2.15 | - | -
3-dehydroquinate synthase | 2-Dehydro-3-deoxy-D-arabino-heptonate 7-phosphate → 3-Dehydroquinate + phosphate | cytosol | 4.2.3.4 | WP_012623981.1 or DDES_RS01755 | -
3-dehydroquinate dehydratase, irreversible | 3-Dehydroquinate → 3-Dehydroshikimate + H2O | cytosol | 4.2.1.10 | DDES_RS11045 or WP_015939102.1 | -
shikimate dehydrogenase | 3-Dehydroshikimate + H+ + NADPH ⇌ NADP+ + Shikimate | cytosol | 1.1.1.25 | DDES_RS11040 or WP_049757429.1 | -
shikimate kinase | ATP + Shikimate → ADP + H+ + Shikimate 5-phosphate | cytosol | 2.7.1.71 | 525146.4.2301_1.peg or 525146.4.2550_3.peg | -
3-phosphoshikimate 1-carboxyvinyltransferase | Phosphoenolpyruvate + Shikimate 5-phosphate ⇌ 5-O-(1-Carboxyvinyl)-3-phosphoshikimate + phosphate | cytosol | 2.5.1.19 | 525146.4.397_6.peg | -
chorismate synthase | 5-O-(1-Carboxyvinyl)-3-phosphoshikimate → chorismate + phosphate | cytosol | 4.2.3.5 | 525146.4.2668.peg | -
chorismate mutase | chorismate → Prephenate | cytosol | 5.4.99.5 | 525146.4.2485_10.peg or 525146.4.398_10_13.peg | -
L-arogenate:2-oxoglutarate aminotransferase | L-Arogenate + Oxaloacetate ⇌ L-aspartate + Prephenate | cytosol | 2.6.1.57 | 525146.4.2038_21.peg or 525146.4.2440_21_16.peg or 525146.4.2440_21_16.peg or 525146.4.2617_21.peg or 525146.4.881_17_20.peg or 525146.4.881_17_20.peg | -
prephenate dehydratase | H+ + Prephenate → CO2 + H2O + keto-phenylpyruvate | cytosol | 4.2.1.51 | 525146.4.398_10_13.peg | -
Phenylalanine Transaminase | 2-Oxoglutarate + L-phenylalanine ⇌ L-glutamate + keto-phenylpyruvate | cytosol | 2.6.1.1, 2.6.1.42, 2.6.1.5, 2.6.1.57, 2.6.1.58, 2.6.1.9 | 525146.4.2038_21.peg or 525146.4.2440_21_16.peg or 525146.4.2440_21_16.peg or 525146.4.2617_21.peg or 525146.4.881_17_20.peg or 525146.4.881_17_20.peg | -
2-hydroxy-6-ketonona-2,4-dienedioic acid hydrolase | H2O + 2-Hydroxy-6-oxonona-2,4-diene-1,9-dioate → H+ + 2-Oxopent-4-enoate + Succinate | cytosol | 3.7.1.- | DDES_RS10625 | -
2-hydroxy-6-ketononotrienedioate hydrolase | H2O + 2-hydroxy-6-ketononatrienedioate → Fumarate + H+ + 2-Oxopent-4-enoate | cytosol | 3.7.1.14 | DDES_RS10625 | -